De Novo Triacylglycerol Biosynthesis TG(18:1(11Z)/18:1(9Z)/20:2(11Z,14Z)) (SMP0074879, PW075895)

Organism: Bos taurus
Category: Metabolic

Summary:
A triglyceride (TG, triacylglycerol, TAG, or triacylglyceride) is an ester derived from glycerol and three fatty acids. Triglycerides are the main constituents of body fat in humans and other animals, as well as vegetable fat. They are also present in the blood to enable the bidirectional transference of adipose fat and blood glucose from the liver, and are a major component of human skin oils (Wikipedia). De novo biosynthesis of triglycerides is also known as the phosphatidic acid pathway, and it is mainly associated with the liver and adipose tissue. All membrane-localized enzymes are coloured dark green in the image. First, dihydroxyacetone phosphate (or glycerone phosphate) from glycolysis is used by the cytosolic enzyme glycerol-3-phosphate dehydrogenase [NAD(+)] to synthesize sn-glycerol 3-phosphate. Second, the mitochondrial outer membrane enzyme glycerol-3-phosphate acyltransferase esterifies an acyl-group to the sn-1 position of sn-glycerol 3-phosphate to form 1-acyl-sn-glycerol 3-phosphate (lysophosphatidic acid or LPA). The next three steps are localized to the endoplasmic reticulum membrane. The enzyme 1-acyl-sn-glycerol-3-phosphate acyltransferase converts LPA into phosphatidic acid (1,2-diacyl-sn-glycerol 3-phosphate) by esterifying an acyl-group to the sn-2 position of the glycerol backbone. Next, magnesium-dependent phosphatidate phosphatase catalyzes the conversion of phosphatidic acid into diacylglycerol. Last, the enzyme diacylglycerol O-acyltransferase synthesizes triacylglycerol from diacylglycerol and a fatty acyl-CoA.

Reactions and transport:
1. NADH + Dihydroxyacetone phosphate + Hydrogen Ion => NAD + Glycerol 3-phosphate; catalyst: Glycerol-3-phosphate dehydrogenase [NAD(+)], cytoplasmic (GPD1)
2. Glycerol 3-phosphate + cis-Vaccenoyl-CoA => Coenzyme A + LPA(18:1(11Z)/0:0); catalyst: Dihydroxyacetone phosphate acyltransferase (GNPAT)
3. Transport: LPA(18:1(11Z)/0:0) [Mitochondrial Outer Membrane] => LPA(18:1(11Z)/0:0) [Endoplasmic Reticulum Membrane]
4. Oleoyl-CoA + LPA(18:1(11Z)/0:0) => Coenzyme A + PA(18:1(11Z)/18:1(9Z)); catalyst: 1-acyl-sn-glycerol-3-phosphate acyltransferase alpha (AGPAT1)
5. Water + PA(18:1(11Z)/18:1(9Z)) => DG(18:1(11Z)/18:1(9Z)/0:0) + Phosphate; catalyst: Lipin 1 (LPIN1)
6. DG(18:1(11Z)/18:1(9Z)/0:0) + Eicosadienoyl-CoA => Coenzyme A + TG(18:1(11Z)/18:1(9Z)/20:2(11Z,14Z)); catalyst: Diacylglycerol O-acyltransferase 1 (DGAT1)

Linked pathways:
Glycolysis via Dihydroxyacetone phosphate

Proteins:
Glycerol-3-phosphate dehydrogenase [NAD(+)], cytoplasmic (GPD1, Q5EA88); Dihydroxyacetone phosphate acyltransferase (GNPAT, A4IF87); Lipin 1 (LPIN1, E1BPE8); Diacylglycerol O-acyltransferase 1 (DGAT1, Q8MK44); 1-acyl-sn-glycerol-3-phosphate acyltransferase alpha (AGPAT1, Q95JH2)

Metabolites:
Coenzyme A; DG(18:1(11Z)/18:1(9Z)/0:0); Dihydroxyacetone phosphate; Eicosadienoyl-CoA; Glycerol 3-phosphate; Hydrogen Ion; LPA(18:1(11Z)/0:0); NAD; NADH; Oleoyl-CoA; PA(18:1(11Z)/18:1(9Z)); Phosphate; TG(18:1(11Z)/18:1(9Z)/20:2(11Z,14Z)); Water; cis-Vaccenoyl-CoA